Metabolic pathways - Bacillus cereus ATCC 14579 (part 2 of 7)
KEGG pathway bce01100
Organism: Bacillus cereus ATCC 14579 (Prokaryotes > Bacteria > Bacilli > Bacillus)
The steps and any description are KEGG's general ones. This genome's genes are matched to them by orthology.

## Pimeloyl-ACP biosynthesis, BioC-BioH pathway, malonyl-ACP => pimeloyl-ACP (module M00572, complete in this genome)
2. Malonyl-[acp] methyl ester <=> 3-Ketoglutaryl-[acp] methyl ester. Malonyl-[acp] methyl ester + Malonyl-[acyl-carrier protein] <=> 3-Ketoglutaryl-[acp] methyl ester + CO2 + Acyl-carrier protein (R10115, EC 2.3.1.179). Catalysed by 3-oxoacyl-[acyl-carrier-protein] synthase II: BC1174.
3. 3-Ketoglutaryl-[acp] methyl ester <=> 3-Hydroxyglutaryl-[acp] methyl ester. 3-Ketoglutaryl-[acp] methyl ester + NADPH + H+ <=> 3-Hydroxyglutaryl-[acp] methyl ester + NADP+ (R10116, EC 1.1.1.100). Catalysed by 3-oxoacyl-[acyl-carrier protein] reductase: BC3174, BC3327, BC3556, BC3785, BC3849, BC4624.
4. 3-Hydroxyglutaryl-[acp] methyl ester <=> Enoylglutaryl-[acp] methyl ester. 3-Hydroxyglutaryl-[acp] methyl ester <=> Enoylglutaryl-[acp] methyl ester + H2O (R10117, EC 4.2.1.59). Catalysed by 3-hydroxyacyl-[acyl-carrier-protein] dehydratase: BC2897, BC5280.
5. Enoylglutaryl-[acp] methyl ester <=> Glutaryl-[acp] methyl ester. Enoylglutaryl-[acp] methyl ester + NADPH + H+ <=> Glutaryl-[acp] methyl ester + NADP+ (R10118, EC 1.3.1.10). Catalysed by enoyl-[acyl-carrier protein] reductase I: BC1216.
6. Glutaryl-[acp] methyl ester <=> 3-Ketopimeloyl-[acp] methyl ester. Glutaryl-[acp] methyl ester + Malonyl-[acyl-carrier protein] <=> 3-Ketopimeloyl-[acp] methyl ester + CO2 + Acyl-carrier protein (R10119, EC 2.3.1.179). Catalysed by 3-oxoacyl-[acyl-carrier-protein] synthase II: BC1174.
7. 3-Ketopimeloyl-[acp] methyl ester <=> 3-Hydroxypimeloyl-[acp] methyl ester. 3-Ketopimeloyl-[acp] methyl ester + NADPH + H+ <=> 3-Hydroxypimeloyl-[acp] methyl ester + NADP+ (R10120, EC 1.1.1.100). Catalysed by 3-oxoacyl-[acyl-carrier protein] reductase: BC3174, BC3327, BC3556, BC3785, BC3849, BC4624.
8. 3-Hydroxypimeloyl-[acp] methyl ester <=> Enoylpimeloyl-[acp] methyl ester. 3-Hydroxypimeloyl-[acp] methyl ester <=> Enoylpimeloyl-[acp] methyl ester + H2O (R10121, EC 4.2.1.59). Catalysed by 3-hydroxyacyl-[acyl-carrier-protein] dehydratase: BC2897, BC5280.
9. Enoylpimeloyl-[acp] methyl ester <=> Pimeloyl-[acyl-carrier protein] methyl ester. Enoylpimeloyl-[acp] methyl ester + NADPH + H+ <=> Pimeloyl-[acyl-carrier protein] methyl ester + NADP+ (R10122, EC 1.3.1.10). Catalysed by enoyl-[acyl-carrier protein] reductase I: BC1216.
10. Pimeloyl-[acyl-carrier protein] methyl ester <=> Pimeloyl-[acyl-carrier protein]. Pimeloyl-[acyl-carrier protein] methyl ester + H2O <=> Pimeloyl-[acyl-carrier protein] + Methanol (R09725, EC 3.1.1.85). Catalysed by pimeloyl-[acyl-carrier protein] methyl ester esterase: BC4116.

## Riboflavin biosynthesis, plants and bacteria, GTP => riboflavin/FMN/FAD (module M00125, complete in this genome)
1. GTP <=> 2,5-Diamino-6-(5-phospho-D-ribosylamino)pyrimidin-4(3H)-one. GTP + 4 H2O <=> Formate + 2,5-Diamino-6-(5-phospho-D-ribosylamino)pyrimidin-4(3H)-one + 2 Orthophosphate (R00425, EC 3.5.4.25). Catalysed by GTP cyclohydrolase II: BC3388; 3,4-dihydroxy 2-butanone 4-phosphate synthase / GTP cyclohydrolase II: BC4111.
2. 2,5-Diamino-6-(5-phospho-D-ribosylamino)pyrimidin-4(3H)-one <=> 5-Amino-6-(5'-phosphoribosylamino)uracil. 2,5-Diamino-6-(5-phospho-D-ribosylamino)pyrimidin-4(3H)-one + H2O <=> 5-Amino-6-(5'-phosphoribosylamino)uracil + Ammonia (R03459, EC 3.5.4.26). Catalysed by diaminohydroxyphosphoribosylaminopyrimidine deaminase / 5-amino-6-(5-phosphoribosylamino)uracil reductase: BC3387, BC4109.
3. 5-Amino-6-(5'-phosphoribosylamino)uracil <=> 5-Amino-6-(5'-phospho-D-ribitylamino)uracil. 5-Amino-6-(5'-phospho-D-ribitylamino)uracil + NADP+ <=> 5-Amino-6-(5'-phosphoribosylamino)uracil + NADPH + H+ (R03458, EC 1.1.1.193). Catalysed by diaminohydroxyphosphoribosylaminopyrimidine deaminase / 5-amino-6-(5-phosphoribosylamino)uracil reductase: BC3387, BC4109.
4. 5-Amino-6-(5'-phospho-D-ribitylamino)uracil <=> 5-Amino-6-(1-D-ribitylamino)uracil. 5-Amino-6-(5'-phospho-D-ribitylamino)uracil + H2O <=> 5-Amino-6-(1-D-ribitylamino)uracil + Orthophosphate (R07280, EC 3.1.3.104). Catalysed by 5-amino-6-(5-phospho-D-ribitylamino)uracil phosphatase: BC1165.
5. New starting compound: D-Ribulose 5-phosphate <=> L-3,4-Dihydroxybutan-2-one 4-phosphate. D-Ribulose 5-phosphate <=> L-3,4-Dihydroxybutan-2-one 4-phosphate + Formate (R07281, EC 4.1.99.12). Catalysed by 3,4-dihydroxy 2-butanone 4-phosphate synthase / GTP cyclohydrolase II: BC4111.
6. 5-Amino-6-(1-D-ribitylamino)uracil + L-3,4-Dihydroxybutan-2-one 4-phosphate <=> 6,7-Dimethyl-8-(D-ribityl)lumazine. 5-Amino-6-(1-D-ribitylamino)uracil + L-3,4-Dihydroxybutan-2-one 4-phosphate <=> 6,7-Dimethyl-8-(D-ribityl)lumazine + 2 H2O + Orthophosphate (R04457, EC 2.5.1.78). Catalysed by 6,7-dimethyl-8-ribityllumazine synthase: BC4112.
7. 6,7-Dimethyl-8-(D-ribityl)lumazine <=> Riboflavin. 2 6,7-Dimethyl-8-(D-ribityl)lumazine <=> Riboflavin + 5-Amino-6-(1-D-ribitylamino)uracil (R00066, EC 2.5.1.9). Catalysed by riboflavin synthase: BC4110.
8. Riboflavin <=> FMN. ATP + Riboflavin <=> ADP + FMN (R00549, EC 2.7.1.26). Catalysed by riboflavin kinase / FMN adenylyltransferase: BC3807.
9. FMN <=> FAD. ATP + FMN <=> Diphosphate + FAD (R00161, EC 2.7.7.2). Catalysed by riboflavin kinase / FMN adenylyltransferase: BC3807.

## Heme biosynthesis, bacteria, glutamyl-tRNA => coproporphyrin III => heme (module M00926, complete in this genome)
1. L-Glutamyl-tRNA(Glu) <=> (S)-4-Amino-5-oxopentanoate. L-Glutamyl-tRNA(Glu) + NADPH + H+ <=> (S)-4-Amino-5-oxopentanoate + tRNA(Glu) + NADP+ (R04109, EC 1.2.1.70). Catalysed by glutamyl-tRNA reductase: BC4473.
2. (S)-4-Amino-5-oxopentanoate <=> 5-Aminolevulinate. 5-Aminolevulinate <=> (S)-4-Amino-5-oxopentanoate (R02272, EC 5.4.3.8). Catalysed by glutamate-1-semialdehyde 2,1-aminomutase: BC0512, BC4468.
3. 5-Aminolevulinate <=> Porphobilinogen. 2 5-Aminolevulinate <=> Porphobilinogen + 2 H2O (R00036, EC 4.2.1.24). Catalysed by porphobilinogen synthase: BC4469.
4. Porphobilinogen <=> Hydroxymethylbilane. 4 Porphobilinogen + H2O <=> Hydroxymethylbilane + 4 Ammonia (R00084, EC 2.5.1.61). Catalysed by hydroxymethylbilane synthase: BC4471.
5. Hydroxymethylbilane <=> Uroporphyrinogen III. Hydroxymethylbilane <=> Uroporphyrinogen III + H2O (R03165, EC 4.2.1.75). Catalysed by uroporphyrinogen-III synthase: BC4470; uroporphyrinogen III methyltransferase / synthase: BC2134.
6. Uroporphyrinogen III <=> Coproporphyrinogen III. Uroporphyrinogen III <=> Coproporphyrinogen III + 4 CO2 (R03197, EC 4.1.1.37). Catalysed by uroporphyrinogen decarboxylase: BC1068.
7. Coproporphyrinogen III <=> Coproporphyrin III. Coproporphyrinogen III + 3 Oxygen <=> Coproporphyrin III + 3 Hydrogen peroxide (R04178, EC 1.3.3.15). Catalysed by protoporphyrinogen/coproporphyrinogen III oxidase: BC1070, BC2354.
8. Coproporphyrin III <=> Fe-coproporphyrin III. Fe-coproporphyrin III + 2 H+ <=> Coproporphyrin III + Fe2+ (R11329, EC 4.99.1.9). Catalysed by protoporphyrin/coproporphyrin ferrochelatase: BC1069, BC1154.
9. Fe-coproporphyrin III <=> Heme. Fe-coproporphyrin III + 2 Hydrogen peroxide <=> Heme + 2 CO2 + 4 H2O (R11522, EC 1.3.98.5). Catalysed by hydrogen peroxide-dependent heme synthase: BC5388.

## Deoxyribonucleotide biosynthesis, ADP/GDP/CDP/UDP => dATP/dGTP/dCTP/dUTP (module M00053, complete in this genome)
1. ADP <=> dADP. dADP + Thioredoxin disulfide + H2O <=> Thioredoxin + ADP (R02017, EC 1.17.4.1). Catalysed by ribonucleoside-diphosphate reductase alpha chain: BC1354; ribonucleoside-diphosphate reductase beta chain: BC1355.
2. dADP <=> dATP. ATP + dADP <=> ADP + dATP (R01137, EC 2.7.4.6). Catalysed by nucleoside-diphosphate kinase: BC1515.
3. New starting compound: GDP <=> dGDP. dGDP + Thioredoxin disulfide + H2O <=> GDP + Thioredoxin (R02019, EC 1.17.4.1). Catalysed by ribonucleoside-diphosphate reductase alpha chain: BC1354; ribonucleoside-diphosphate reductase beta chain: BC1355.
4. dGDP <=> dGTP. ATP + dGDP <=> ADP + dGTP (R01857, EC 2.7.4.6). Catalysed by nucleoside-diphosphate kinase: BC1515.
5. New starting compound: CDP <=> dCDP. dCDP + Thioredoxin disulfide + H2O <=> Thioredoxin + CDP (R02024, EC 1.17.4.1). Catalysed by ribonucleoside-diphosphate reductase alpha chain: BC1354; ribonucleoside-diphosphate reductase beta chain: BC1355.
6. dCDP <=> dCTP. ATP + dCDP <=> ADP + dCTP (R02326, EC 2.7.4.6). Catalysed by nucleoside-diphosphate kinase: BC1515.
7. New starting compound: UDP <=> dUDP. dUDP + Thioredoxin disulfide + H2O <=> Thioredoxin + UDP (R02018, EC 1.17.4.1). Catalysed by ribonucleoside-diphosphate reductase alpha chain: BC1354; ribonucleoside-diphosphate reductase beta chain: BC1355.
8. dUDP <=> dUTP. ATP + dUDP <=> ADP + dUTP (R02331, EC 2.7.4.6). Catalysed by nucleoside-diphosphate kinase: BC1515.

## Siroheme biosynthesis, glutamyl-tRNA => siroheme (module M00846, complete in this genome)
1. L-Glutamyl-tRNA(Glu) <=> (S)-4-Amino-5-oxopentanoate. Reaction R04109 (BC4473), as in step 1 of module M00926.
2. (S)-4-Amino-5-oxopentanoate <=> 5-Aminolevulinate. Reaction R02272 (BC0512, BC4468), as in step 2 of module M00926.
3. 5-Aminolevulinate <=> Porphobilinogen. Reaction R00036 (BC4469), as in step 3 of module M00926.
4. Porphobilinogen <=> Hydroxymethylbilane. Reaction R00084 (BC4471), as in step 4 of module M00926.
5. Hydroxymethylbilane <=> Uroporphyrinogen III. Reaction R03165 (BC4470, BC2134), as in step 5 of module M00926.
6. Uroporphyrinogen III <=> Precorrin 2. 2 S-Adenosyl-L-methionine + Uroporphyrinogen III <=> 2 S-Adenosyl-L-homocysteine + Precorrin 2 (R03194, EC 2.1.1.107). Catalysed by uroporphyrin-III C-methyltransferase: BC1426; uroporphyrinogen III methyltransferase / synthase: BC2134.
7. Precorrin 2 <=> Sirohydrochlorin. Precorrin 2 + NAD+ <=> Sirohydrochlorin + NADH + H+ (R03947, EC 1.3.1.76). Catalysed by precorrin-2 dehydrogenase: BC1428, BC2132.
8. Sirohydrochlorin <=> Siroheme. Siroheme + 2 H+ <=> Fe2+ + Sirohydrochlorin (R02864, EC 4.99.1.4). Catalysed by sirohydrochlorin ferrochelatase: BC1427.

## PreQ1 biosynthesis, GTP => 7-Aminomethyl-7-deazaguanine (module M00988, complete in this genome)
1. GTP <=> Formamidopyrimidine nucleoside triphosphate. Reaction R00428 (BC1511), as in step 1 of module M00126.
2. Formamidopyrimidine nucleoside triphosphate <=> 2,5-Diaminopyrimidine nucleoside triphosphate. Reaction R05046 (BC1511), as in step 2 of module M00126.
3. 2,5-Diaminopyrimidine nucleoside triphosphate <=> 2,5-Diamino-6-(5'-triphosphoryl-3',4'-trihydroxy-2'-oxopentyl)-amino-4-oxopyrimidine. Reaction R05048 (BC1511), as in step 3 of module M00126.
4. 2,5-Diamino-6-(5'-triphosphoryl-3',4'-trihydroxy-2'-oxopentyl)-amino-4-oxopyrimidine <=> 7,8-Dihydroneopterin 3'-triphosphate. Reaction R04639 (BC1511), as in step 4 of module M00126.
5. 7,8-Dihydroneopterin 3'-triphosphate <=> 6-Carboxy-5,6,7,8-tetrahydropterin. 7,8-Dihydroneopterin 3'-triphosphate + H2O <=> 6-Carboxy-5,6,7,8-tetrahydropterin + Acetaldehyde + Triphosphate (R09959, EC 4.1.2.50). Catalysed by 6-pyruvoyltetrahydropterin/6-carboxytetrahydropterin synthase: BC1342.
6. 6-Carboxy-5,6,7,8-tetrahydropterin <=> 7-Carboxy-7-carbaguanine. 6-Carboxy-5,6,7,8-tetrahydropterin <=> 7-Carboxy-7-carbaguanine + Ammonia (R10002, EC 4.3.99.3). Catalysed by 7-carboxy-7-deazaguanine synthase: BC1343.
7. 7-Carboxy-7-carbaguanine <=> 7-Cyano-7-carbaguanine. 2 ATP + Ammonia + 7-Carboxy-7-carbaguanine <=> 2 AMP + 2 Diphosphate + 7-Cyano-7-carbaguanine (R09978, EC 6.3.4.20). Catalysed by 7-cyano-7-deazaguanine synthase: BC1341.
8. 7-Cyano-7-carbaguanine <=> 7-Aminomethyl-7-carbaguanine. 7-Aminomethyl-7-carbaguanine + 2 NADP+ <=> 7-Cyano-7-carbaguanine + 2 NADPH + 2 H+ (R07605, EC 1.7.1.13). Catalysed by 7-cyano-7-deazaguanine reductase: BC1344.

## Methylcitrate cycle (module M00982, complete in this genome)
1. Oxaloacetate + Propanoyl-CoA <=> 2-Methylcitrate. 2-Methylcitrate + CoA <=> Propanoyl-CoA + Oxaloacetate + H2O (R00931, EC 2.3.3.5). Catalysed by 2-methylcitrate synthase: BC4594.
2. 2-Methylcitrate <=> 2-Methyl-trans-aconitate. Reaction R11263. No gene is listed for this step.
3. 2-Methyl-trans-aconitate <=> (Z)-But-2-ene-1,2,3-tricarboxylate. Reaction R11264. No gene is listed for this step.
  Alternative to steps 2-3: 2-Methylcitrate <=> (Z)-But-2-ene-1,2,3-tricarboxylate. 2-Methylcitrate <=> (Z)-But-2-ene-1,2,3-tricarboxylate + H2O (R04424, EC 4.2.1.79). Catalysed by 2-methylcitrate dehydratase: BC2286.
4. (Z)-But-2-ene-1,2,3-tricarboxylate <=> (2S,3R)-3-Hydroxybutane-1,2,3-tricarboxylate. (2S,3R)-3-Hydroxybutane-1,2,3-tricarboxylate <=> (Z)-But-2-ene-1,2,3-tricarboxylate + H2O (R04425, EC 4.2.1.99). Catalysed by aconitate hydratase A / 2-methylisocitrate dehydratase: BC3616.
5. (2S,3R)-3-Hydroxybutane-1,2,3-tricarboxylate <=> Succinate. (2S,3R)-3-Hydroxybutane-1,2,3-tricarboxylate <=> Pyruvate + Succinate (R00409, EC 4.1.3.30). Catalysed by isocitrate/methylisocitrate lyase: BC1128; methylisocitrate lyase: BC2287.
6. Succinate <=> Fumarate. Reaction R02164 (BC4517, BC4516, BC4518), as in step 8 of module M00009.
7. Fumarate <=> (S)-Malate. Reaction R01082 (BC0466, BC1712), as in step 9 of module M00009.
8. (S)-Malate <=> Oxaloacetate. Reaction R00342 (BC4592), as in step 10 of module M00009. Alternatively: Reaction R00361 (BC2959), as in step 10 of module M00009.

## Shikimate pathway, phosphoenolpyruvate + erythrose-4P => chorismate (module M00022, complete in this genome)
1. Phosphoenolpyruvate + D-Erythrose 4-phosphate <=> 2-Dehydro-3-deoxy-D-arabino-heptonate 7-phosphate. Phosphoenolpyruvate + D-Erythrose 4-phosphate + H2O <=> 2-Dehydro-3-deoxy-D-arabino-heptonate 7-phosphate + Orthophosphate (R01826, EC 2.5.1.54). Catalysed by 3-deoxy-7-phosphoheptulonate synthase / chorismate mutase: BC2942, BC4674.
2. 2-Dehydro-3-deoxy-D-arabino-heptonate 7-phosphate <=> 3-Dehydroquinate. 2-Dehydro-3-deoxy-D-arabino-heptonate 7-phosphate <=> 3-Dehydroquinate + Orthophosphate (R03083, EC 4.2.3.4). Catalysed by 3-dehydroquinate synthase: BC1517.
3. 3-Dehydroquinate <=> 3-Dehydroshikimate. 3-Dehydroquinate <=> 3-Dehydroshikimate + H2O (R03084, EC 4.2.1.10). Catalysed by 3-dehydroquinate dehydratase II: BC4199.
4. 3-Dehydroshikimate <=> Shikimate. Shikimate + NADP+ <=> 3-Dehydroshikimate + NADPH + H+ (R02413, EC 1.1.1.25). Catalysed by shikimate dehydrogenase: BC4331.
5. Shikimate <=> Shikimate 3-phosphate. ATP + Shikimate <=> ADP + Shikimate 3-phosphate (R02412, EC 2.7.1.71). Catalysed by shikimate kinase: BC4232.
6. Shikimate 3-phosphate <=> 5-O-(1-Carboxyvinyl)-3-phosphoshikimate. Phosphoenolpyruvate + Shikimate 3-phosphate <=> Orthophosphate + 5-O-(1-Carboxyvinyl)-3-phosphoshikimate (R03460, EC 2.5.1.19). Catalysed by 3-phosphoshikimate 1-carboxyvinyltransferase: BC2938.
7. 5-O-(1-Carboxyvinyl)-3-phosphoshikimate <=> Chorismate. 5-O-(1-Carboxyvinyl)-3-phosphoshikimate <=> Chorismate + Orthophosphate (R01714, EC 4.2.3.5). Catalysed by chorismate synthase: BC1516, BC2941.

## UDP-MurNAc biosynthesis, Fru-6P => UDP-MurNAc (module M00995, complete in this genome)
1. D-Fructose 6-phosphate <=> D-Glucosamine 6-phosphate. L-Glutamine + D-Fructose 6-phosphate <=> L-Glutamate + D-Glucosamine 6-phosphate (R00768, EC 2.6.1.16). Catalysed by glutamine---fructose-6-phosphate transaminase (isomerizing): BC0190.
2. D-Glucosamine 6-phosphate <=> alpha-D-Glucosamine 1-phosphate. alpha-D-Glucosamine 1-phosphate <=> D-Glucosamine 6-phosphate (R02060, EC 5.4.2.10). Catalysed by phosphoglucosamine mutase: BC0188.
3. alpha-D-Glucosamine 1-phosphate <=> N-Acetyl-alpha-D-glucosamine 1-phosphate. Acetyl-CoA + alpha-D-Glucosamine 1-phosphate <=> CoA + N-Acetyl-alpha-D-glucosamine 1-phosphate (R05332, EC 2.3.1.157). Catalysed by bifunctional UDP-N-acetylglucosamine pyrophosphorylase / glucosamine-1-phosphate N-acetyltransferase: BC0054.
4. N-Acetyl-alpha-D-glucosamine 1-phosphate <=> UDP-N-acetyl-alpha-D-glucosamine. UTP + N-Acetyl-alpha-D-glucosamine 1-phosphate <=> Diphosphate + UDP-N-acetyl-alpha-D-glucosamine (R00416, EC 2.7.7.23). Catalysed by bifunctional UDP-N-acetylglucosamine pyrophosphorylase / glucosamine-1-phosphate N-acetyltransferase: BC0054.
5. UDP-N-acetyl-alpha-D-glucosamine <=> UDP-N-acetyl-3-(1-carboxyvinyl)-D-glucosamine. Phosphoenolpyruvate + UDP-N-acetyl-alpha-D-glucosamine <=> UDP-N-acetyl-3-(1-carboxyvinyl)-D-glucosamine + Orthophosphate (R00660, EC 2.5.1.7). Catalysed by UDP-N-acetylglucosamine 1-carboxyvinyltransferase: BC5288, BC5334.
6. UDP-N-acetyl-3-(1-carboxyvinyl)-D-glucosamine <=> UDP-N-acetylmuramate. UDP-N-acetylmuramate + NAD+ <=> UDP-N-acetyl-3-(1-carboxyvinyl)-D-glucosamine + NADH + H+ (R03191, EC 1.3.1.98). Catalysed by UDP-N-acetylmuramate dehydrogenase: BC3909, BC5063. Alternatively: UDP-N-acetylmuramate + NADP+ <=> UDP-N-acetyl-3-(1-carboxyvinyl)-D-glucosamine + NADPH + H+ (R03192, EC 1.3.1.98). Catalysed by UDP-N-acetylmuramate dehydrogenase: BC3909, BC5063.

## Tryptophan biosynthesis, chorismate => tryptophan (module M00023, complete in this genome)
1. Chorismate <=> Anthranilate. Chorismate + Ammonia <=> Anthranilate + Pyruvate + H2O (R00985, EC 4.1.3.27). Catalysed by anthranilate synthase component I: BC1232; anthranilate synthase component II: BC1233. Alternatively: Chorismate + L-Glutamine <=> Anthranilate + Pyruvate + L-Glutamate (R00986, EC 4.1.3.27). Catalysed by anthranilate synthase component I: BC1232; anthranilate synthase component II: BC1233.
2. Anthranilate <=> N-(5-Phospho-D-ribosyl)anthranilate. N-(5-Phospho-D-ribosyl)anthranilate + Diphosphate <=> Anthranilate + 5-Phospho-alpha-D-ribose 1-diphosphate (R01073, EC 2.4.2.18). Catalysed by anthranilate phosphoribosyltransferase: BC1234.
3. N-(5-Phospho-D-ribosyl)anthranilate <=> 1-(2-Carboxyphenylamino)-1-deoxy-D-ribulose 5-phosphate (R03509, EC 5.3.1.24). Catalysed by phosphoribosylanthranilate isomerase: BC1236.
4. 1-(2-Carboxyphenylamino)-1-deoxy-D-ribulose 5-phosphate <=> Indoleglycerol phosphate. 1-(2-Carboxyphenylamino)-1-deoxy-D-ribulose 5-phosphate <=> Indoleglycerol phosphate + CO2 + H2O (R03508, EC 4.1.1.48). Catalysed by indole-3-glycerol phosphate synthase: BC1235.
5. Indoleglycerol phosphate <=> L-Tryptophan. L-Serine + Indoleglycerol phosphate <=> L-Tryptophan + D-Glyceraldehyde 3-phosphate + H2O (R02722, EC 4.2.1.20). Catalysed by tryptophan synthase alpha chain: BC1238; tryptophan synthase beta chain: BC1237.

## Glyoxylate cycle (module M00012, complete in this genome)
1. Acetyl-CoA + Oxaloacetate <=> Citrate. Reaction R00351 (BC2285, BC4594), as in step 1 of module M00009.
2. Citrate <=> cis-Aconitate. Reaction R01325 (BC3616), as in step 2 of module M00009.
3. cis-Aconitate <=> Isocitrate. Reaction R01900 (BC3616), as in step 2 of module M00009.
4. Isocitrate <=> Glyoxylate. Isocitrate <=> Succinate + Glyoxylate (R00479, EC 4.1.3.1). Catalysed by isocitrate/methylisocitrate lyase: BC1128.
5. Acetyl-CoA + Glyoxylate <=> (S)-Malate. (S)-Malate + CoA <=> Acetyl-CoA + H2O + Glyoxylate (R00472, EC 2.3.3.9). Catalysed by malate synthase: BC1127.
6. (S)-Malate <=> Oxaloacetate. Reaction R00342 (BC4592), as in step 10 of module M00009.

## Cysteine biosynthesis, methionine => cysteine (module M00609, complete in this genome)
1. L-Methionine <=> S-Adenosyl-L-methionine. Reaction R00177 (BC4761), as in step 1 of module M00034.
2. S-Adenosyl-L-methionine <=> S-Adenosyl-L-homocysteine (R10404, EC 2.1.1.-). Catalysed by putative AdoMet-dependent methyltransferase: BC4369.
3. S-Adenosyl-L-homocysteine <=> S-Ribosyl-L-homocysteine. S-Adenosyl-L-homocysteine + H2O <=> S-Ribosyl-L-homocysteine + Adenine (R00194, EC 3.2.2.9). Catalysed by adenosylhomocysteine nucleosidase: BC2503, BC4368.
4. S-Ribosyl-L-homocysteine <=> L-Homocysteine. S-Ribosyl-L-homocysteine <=> (S)-4,5-Dihydroxypentane-2,3-dione + L-Homocysteine (R01291, EC 4.4.1.21). Catalysed by S-ribosylhomocysteine lyase: BC4789.
5. L-Homocysteine <=> L-Cystathionine. O-Acetyl-L-serine + L-Homocysteine <=> L-Cystathionine + Acetate (R10305, EC 2.5.1.134). Catalysed by cystathionine beta-synthase (O-acetyl-L-serine): BC4367.
6. L-Cystathionine <=> L-Cysteine. L-Cystathionine + H2O <=> L-Cysteine + Ammonia + 2-Oxobutanoate (R01001, EC 4.4.1.1). Catalysed by cystathionine gamma-lyase / homocysteine desulfhydrase: BC4366.

## Petrobactin biosynthesis, spermidine => petrobactin (module M01060, complete in this genome)
1. 3-Dehydroshikimate <=> 3,4-Dihydroxybenzoate. 3-Dehydroshikimate <=> 3,4-Dihydroxybenzoate + H2O (R01627, EC 4.2.1.118). Catalysed by 3-dehydroshikimate dehydratase: BC1983.
2. 3,4-Dihydroxybenzoate <=> (3,4-Dihydroxybenzoyl)adenylate. ATP + 3,4-Dihydroxybenzoate <=> Diphosphate + (3,4-Dihydroxybenzoyl)adenylate (R12576, EC 6.2.1.62). Catalysed by 3,4-dihydroxybenzoate---[aryl-carrier protein] ligase: BC1980.
3. (3,4-Dihydroxybenzoyl)adenylate <=> 3,4-Dihydroxybenzoyl-[aryl-carrier protein]. (3,4-Dihydroxybenzoyl)adenylate + Aryl-carrier protein <=> AMP + 3,4-Dihydroxybenzoyl-[aryl-carrier protein] (R12577, EC 6.2.1.62). Catalysed by 3,4-dihydroxybenzoate---[aryl-carrier protein] ligase: BC1980.
4. New starting compound: Spermidine + Citrate <=> N-Citryl-spermidine. Spermidine + Citrate + ATP <=> N-Citryl-spermidine + AMP + Diphosphate (R12596, EC 6.3.2.-). Catalysed by spermidine-citrate ligase: BC1978.
5. N-Citryl-spermidine <=> N8,N'8-Citryl-bis(spermidine). N-Citryl-spermidine + Spermidine + ATP <=> N8,N'8-Citryl-bis(spermidine) + AMP + Diphosphate (R12598, EC 6.3.2.-). Catalysed by 3,4-dihydroxybenzoyl-citryl-spermidine/N-citryl-spermidine--spermidine ligase: BC1979.
6. N8,N'8-Citryl-bis(spermidine) <=> N1-(3,4-Dihydroxybenzoyl)-N8,N'8-citryl-bis(spermidine). N8,N'8-Citryl-bis(spermidine) + 3,4-Dihydroxybenzoyl-[aryl-carrier protein] <=> N1-(3,4-Dihydroxybenzoyl)-N8,N'8-citryl-bis(spermidine) + Aryl-carrier protein (R12600). Catalysed by petrobactin synthase: BC1982.
7. From the product of step 4: N-Citryl-spermidine + 3,4-Dihydroxybenzoyl-[aryl-carrier protein] <=> N1-(3,4-Dihydroxybenzoyl)-N8-citryl spermidine. N-Citryl-spermidine + 3,4-Dihydroxybenzoyl-[aryl-carrier protein] <=> N1-(3,4-Dihydroxybenzoyl)-N8-citryl spermidine + Aryl-carrier protein (R12597). Catalysed by petrobactin synthase: BC1982.
8. N1-(3,4-Dihydroxybenzoyl)-N8-citryl spermidine <=> N1-(3,4-Dihydroxybenzoyl)-N8,N'8-citryl-bis(spermidine). N1-(3,4-Dihydroxybenzoyl)-N8-citryl spermidine + Spermidine + ATP <=> N1-(3,4-Dihydroxybenzoyl)-N8,N'8-citryl-bis(spermidine) + AMP + Diphosphate (R12599, EC 6.3.2.-). Catalysed by 3,4-dihydroxybenzoyl-citryl-spermidine/N-citryl-spermidine--spermidine ligase: BC1979.
9. N1-(3,4-Dihydroxybenzoyl)-N8,N'8-citryl-bis(spermidine) <=> Petrobactin. N1-(3,4-Dihydroxybenzoyl)-N8,N'8-citryl-bis(spermidine) + 3,4-Dihydroxybenzoyl-[aryl-carrier protein] <=> Petrobactin + Aryl-carrier protein (R12601). Catalysed by petrobactin synthase: BC1982.

## Guanine ribonucleotide biosynthesis, IMP => GDP,GTP (module M00050, complete in this genome)
1. IMP <=> Xanthosine 5'-phosphate. IMP + NAD+ + H2O <=> Xanthosine 5'-phosphate + NADH + H+ (R01130, EC 1.1.1.205). Catalysed by IMP dehydrogenase: BC0013.
2. Xanthosine 5'-phosphate <=> GMP. ATP + Xanthosine 5'-phosphate + Ammonia <=> AMP + Diphosphate + GMP (R01230, EC 6.3.5.2). Catalysed by GMP synthase (glutamine-hydrolysing): BC0296. Alternatively: ATP + Xanthosine 5'-phosphate + L-Glutamine + H2O <=> AMP + Diphosphate + GMP + L-Glutamate (R01231, EC 6.3.5.2). Catalysed by GMP synthase (glutamine-hydrolysing): BC0296.
3. GMP <=> GDP. ATP + GMP <=> ADP + GDP (R00332, EC 2.7.4.8). Catalysed by guanylate kinase: BC3869.
4. GDP <=> GTP. ATP + GDP <=> ADP + GTP (R00330, EC 2.7.4.6). Catalysed by nucleoside-diphosphate kinase: BC1515.

## Pyrimidine ribonucleotide biosynthesis, UMP => UDP/UTP,CDP/CTP (module M00052, complete in this genome)
1. UMP <=> UDP. ATP + UMP <=> ADP + UDP (R00158, EC 2.7.4.22). Catalysed by uridylate kinase: BC1738, BC3823.
2. UDP <=> UTP. ATP + UDP <=> ADP + UTP (R00156, EC 2.7.4.6). Catalysed by nucleoside-diphosphate kinase: BC1515.
3. UTP <=> CTP. ATP + UTP + Ammonia <=> ADP + Orthophosphate + CTP (R00571, EC 6.3.4.2). Catalysed by CTP synthase: BC5338. Alternatively: ATP + UTP + L-Glutamine + H2O <=> ADP + Orthophosphate + CTP + L-Glutamate (R00573, EC 6.3.4.2). Catalysed by CTP synthase: BC5338.
4. CTP <=> CDP. ATP + CDP <=> ADP + CTP (R00570, EC 2.7.4.6). Catalysed by nucleoside-diphosphate kinase: BC1515.

## NAD biosynthesis, aspartate => quinolinate => NAD (module M00115, complete in this genome)
1. L-Aspartate <=> Iminoaspartate. L-Aspartate + Oxygen <=> Iminoaspartate + Hydrogen peroxide (R00481, EC 1.4.3.16). Catalysed by L-aspartate oxidase: BC4423.
2. Iminoaspartate <=> Quinolinate. Quinolinate + 2 H2O + Orthophosphate <=> Iminoaspartate + Glycerone phosphate (R04292, EC 2.5.1.72). Catalysed by quinolinate synthase: BC4421.
3. Quinolinate <=> Nicotinate D-ribonucleotide. Nicotinate D-ribonucleotide + Diphosphate + CO2 <=> Quinolinate + 5-Phospho-alpha-D-ribose 1-diphosphate (R03348, EC 2.4.2.19). Catalysed by nicotinate-nucleotide pyrophosphorylase (carboxylating): BC4422.
4. Nicotinate D-ribonucleotide <=> Deamino-NAD+. ATP + Nicotinate D-ribonucleotide <=> Diphosphate + Deamino-NAD+ (R03005, EC 2.7.7.18). Catalysed by nicotinate-nucleotide adenylyltransferase: BC4329.
5. Deamino-NAD+ <=> NAD+. ATP + Deamino-NAD+ + Ammonia <=> AMP + Diphosphate + NAD+ (R00189, EC 6.3.1.5). Catalysed by NAD+ synthase: BC1994.

## Pantothenate biosynthesis, valine/L-aspartate => pantothenate (module M00119, complete in this genome)
1. L-Valine <=> 3-Methyl-2-oxobutanoic acid. Reaction R01214 (BC1396, BC1776), as in step 5 of module M00019.
2. 3-Methyl-2-oxobutanoic acid <=> 2-Dehydropantoate. 5,10-Methylenetetrahydrofolate + 3-Methyl-2-oxobutanoic acid + H2O <=> Tetrahydrofolate + 2-Dehydropantoate (R01226, EC 2.1.2.11). Catalysed by 3-methyl-2-oxobutanoate hydroxymethyltransferase: BC1540.
3. 2-Dehydropantoate <=> (R)-Pantoate. (R)-Pantoate + NADP+ <=> 2-Dehydropantoate + NADPH + H+ (R02472, EC 1.1.1.169). Catalysed by 2-dehydropantoate 2-reductase: BC1806, BC3920.
4. New starting compound: L-Aspartate <=> beta-Alanine. L-Aspartate <=> beta-Alanine + CO2 (R00489, EC 4.1.1.11). Catalysed by aspartate 1-decarboxylase: BC1542.
5. (R)-Pantoate + beta-Alanine <=> Pantothenate. ATP + (R)-Pantoate + beta-Alanine <=> AMP + Diphosphate + Pantothenate (R02473, EC 6.3.2.1). Catalysed by pantoate--beta-alanine ligase: BC1541.

## Pentose phosphate pathway, non-oxidative phase, fructose-6P => ribose-5P (module M00007, complete in this genome)
1. D-Fructose 6-phosphate + D-Glyceraldehyde 3-phosphate <=> D-Erythrose 4-phosphate + D-Xylulose 5-phosphate (R01067, EC 2.2.1.1). Catalysed by transketolase: BC3682.
2. D-Erythrose 4-phosphate + D-Fructose 6-phosphate <=> Sedoheptulose 7-phosphate + D-Glyceraldehyde 3-phosphate. Sedoheptulose 7-phosphate + D-Glyceraldehyde 3-phosphate <=> D-Erythrose 4-phosphate + D-Fructose 6-phosphate (R08575, EC 2.2.1.2). Catalysed by transaldolase: BC0665, BC3371.
3. Sedoheptulose 7-phosphate + D-Glyceraldehyde 3-phosphate <=> D-Ribose 5-phosphate + D-Xylulose 5-phosphate (R01641, EC 2.2.1.1). Catalysed by transketolase: BC3682.
4. D-Xylulose 5-phosphate <=> D-Ribulose 5-phosphate. D-Ribulose 5-phosphate <=> D-Xylulose 5-phosphate (R01529, EC 5.1.3.1). Catalysed by ribulose-phosphate 3-epimerase: BC3858.
5. D-Ribulose 5-phosphate <=> D-Ribose 5-phosphate. D-Ribose 5-phosphate <=> D-Ribulose 5-phosphate (R01056, EC 5.3.1.6). Catalysed by ribose 5-phosphate isomerase A: BC2796; ribose 5-phosphate isomerase B: BC5318.

## Coenzyme A biosynthesis, pantothenate => CoA (module M00120, complete in this genome)
1. Pantothenate <=> D-4'-Phosphopantothenate. ATP + Pantothenate <=> ADP + D-4'-Phosphopantothenate (R03018, EC 2.7.1.33). Catalysed by type III pantothenate kinase: BC0073; type II pantothenate kinase: BC2898.
2. D-4'-Phosphopantothenate <=> (R)-4'-Phosphopantothenoyl-L-cysteine. CTP + D-4'-Phosphopantothenate + L-Cysteine <=> CMP + Diphosphate + (R)-4'-Phosphopantothenoyl-L-cysteine (R04231, EC 6.3.2.5). Catalysed by phosphopantothenoylcysteine decarboxylase / phosphopantothenate---cysteine ligase: BC3867.
3. (R)-4'-Phosphopantothenoyl-L-cysteine <=> Pantetheine 4'-phosphate. (R)-4'-Phosphopantothenoyl-L-cysteine <=> Pantetheine 4'-phosphate + CO2 (R03269, EC 4.1.1.36). Catalysed by phosphopantothenoylcysteine decarboxylase / phosphopantothenate---cysteine ligase: BC3867.
4. Pantetheine 4'-phosphate <=> Dephospho-CoA. ATP + Pantetheine 4'-phosphate <=> Diphosphate + Dephospho-CoA (R03035, EC 2.7.7.3). Catalysed by pantetheine-phosphate adenylyltransferase: BC3929.
5. Dephospho-CoA <=> CoA. ATP + Dephospho-CoA <=> ADP + CoA (R00130, EC 2.7.1.24). Catalysed by dephospho-CoA kinase: BC4584.

## Biotin biosynthesis, pimeloyl-ACP/CoA => biotin (module M00123, complete in this genome)
1. Pimeloyl-[acyl-carrier protein] <=> 8-Amino-7-oxononanoate. Pimeloyl-[acyl-carrier protein] + L-Alanine <=> 8-Amino-7-oxononanoate + Acyl-carrier protein + CO2 (R10124, EC 2.3.1.47). Catalysed by 8-amino-7-oxononanoate synthase: BC4117.
2. New starting compound: Pimeloyl-CoA <=> 8-Amino-7-oxononanoate. Pimeloyl-CoA + L-Alanine <=> 8-Amino-7-oxononanoate + CoA + CO2 (R03210, EC 2.3.1.47). Catalysed by 8-amino-7-oxononanoate synthase: BC4117.
3. 8-Amino-7-oxononanoate <=> 7,8-Diaminononanoate. S-Adenosyl-L-methionine + 8-Amino-7-oxononanoate <=> S-Adenosyl-4-methylthio-2-oxobutanoate + 7,8-Diaminononanoate (R03231, EC 2.6.1.62). Catalysed by adenosylmethionine---8-amino-7-oxononanoate aminotransferase: BC4119.
4. 7,8-Diaminononanoate <=> Dethiobiotin. ATP + 7,8-Diaminononanoate + CO2 <=> ADP + Orthophosphate + Dethiobiotin (R03182, EC 6.3.3.3). Catalysed by dethiobiotin synthetase: BC4118.
5. Dethiobiotin <=> Biotin. Dethiobiotin + Sulfur donor + 2 S-Adenosyl-L-methionine + 2 e- + 2 H+ <=> Biotin + 2 L-Methionine + 2 5'-Deoxyadenosine (R01078, EC 2.8.1.6). Catalysed by biotin synthase: BC4114.

## Molybdenum cofactor biosynthesis, GTP => molybdenum cofactor (module M00880, complete in this genome)
1. GTP <=> (8S)-3',8-Cyclo-7,8-dihydroguanosine 5'-triphosphate. GTP + S-Adenosyl-L-methionine + Reduced acceptor <=> (8S)-3',8-Cyclo-7,8-dihydroguanosine 5'-triphosphate + 5'-Deoxyadenosine + L-Methionine + Acceptor (R09394, EC 4.1.99.22). Catalysed by GTP 3',8-cyclase: BC2123, BC3569, BC4724.
2. (8S)-3',8-Cyclo-7,8-dihydroguanosine 5'-triphosphate <=> Precursor Z. (8S)-3',8-Cyclo-7,8-dihydroguanosine 5'-triphosphate + H2O <=> Precursor Z + Diphosphate (R11372, EC 4.6.1.17). Catalysed by cyclic pyranopterin monophosphate synthase: BC4722.
3. Precursor Z <=> Molybdopterin. Precursor Z + 2 Thiocarboxy-[sulfur-carrier protein] <=> Molybdopterin + 2 Sulfur-carrier protein (R09395, EC 2.8.1.12). Catalysed by molybdopterin synthase catalytic subunit: BC2126, BC3565, BC4719.
4. Molybdopterin <=> Adenylated molybdopterin. ATP + Molybdopterin <=> Diphosphate + Adenylated molybdopterin (R09726, EC 2.7.7.75). Catalysed by molybdopterin adenylyltransferase: BC4758.
5. Adenylated molybdopterin <=> Molybdoenzyme molybdenum cofactor. Adenylated molybdopterin + Molybdate <=> Molybdoenzyme molybdenum cofactor + AMP + H2O (R09735, EC 2.10.1.1). Catalysed by molybdopterin molybdotransferase: BC2125, BC3566, BC4721.

## Adenine ribonucleotide biosynthesis, IMP => ADP,ATP (module M00049, complete in this genome)
1. IMP <=> N6-(1,2-Dicarboxyethyl)-AMP. GTP + IMP + L-Aspartate <=> GDP + Orthophosphate + N6-(1,2-Dicarboxyethyl)-AMP (R01135, EC 6.3.4.4). Catalysed by adenylosuccinate synthase: BC5468.
2. N6-(1,2-Dicarboxyethyl)-AMP <=> AMP. N6-(1,2-Dicarboxyethyl)-AMP <=> Fumarate + AMP (R01083, EC 4.3.2.2). Catalysed by adenylosuccinate lyase: BC0325.
3. AMP <=> ADP. ATP + AMP <=> 2 ADP (R00127, EC 2.7.4.3). Catalysed by adenylate kinase: BC0152.
4. ADP <=> ATP. ATP + NDP <=> ADP + Nucleoside triphosphate (R00331, EC 2.7.4.6). Catalysed by nucleoside-diphosphate kinase: BC1515.

## Polyamine biosynthesis, arginine => agmatine => putrescine => spermidine (module M00133, complete in this genome)
1. L-Arginine <=> Agmatine. L-Arginine <=> Agmatine + CO2 (R00566, EC 4.1.1.19). Catalysed by arginine decarboxylase: BC3962.
2. Agmatine <=> Putrescine. Agmatine + H2O <=> Putrescine + Urea (R01157, EC 3.5.3.11). Catalysed by agmatinase: BC5370.
3. New starting compound: S-Adenosyl-L-methionine <=> S-Adenosylmethioninamine. Reaction R00178 (BC4582, BC5214), as in step 2 of module M00034.
4. S-Adenosylmethioninamine + Putrescine <=> Spermidine. Reaction R01920 (BC5213, BC5371), as in step 3 of module M00034.

## C1-unit interconversion, prokaryotes (module M00140, complete in this genome)
1. Tetrahydrofolate <=> 5,10-Methylenetetrahydrofolate. 5,10-Methylenetetrahydrofolate + Glycine + H2O <=> Tetrahydrofolate + L-Serine (R00945, EC 2.1.2.1). Catalysed by glycine hydroxymethyltransferase: BC5316.
2. 5,10-Methylenetetrahydrofolate <=> 5,10-Methenyltetrahydrofolate. 5,10-Methylenetetrahydrofolate + NADP+ <=> 5,10-Methenyltetrahydrofolate + NADPH (R01220, EC 1.5.1.5). Catalysed by methylenetetrahydrofolate dehydrogenase (NADP+) / methenyltetrahydrofolate cyclohydrolase: BC4180.
3. 5,10-Methenyltetrahydrofolate <=> 10-Formyltetrahydrofolate. 5,10-Methenyltetrahydrofolate + H2O <=> 10-Formyltetrahydrofolate + H+ (R01655, EC 3.5.4.9). Catalysed by methylenetetrahydrofolate dehydrogenase (NADP+) / methenyltetrahydrofolate cyclohydrolase: BC4180.
4. 10-Formyltetrahydrofolate <=> Tetrahydrofolate. Tetrahydrofolate + Formate + ATP <=> ADP + Orthophosphate + 10-Formyltetrahydrofolate (R00943, EC 6.3.4.3). Catalysed by formate--tetrahydrofolate ligase: BC2101.

## Glycine cleavage system (module M00621, complete in this genome)
1. Glycine + Lipoylprotein <=> [Protein]-S8-aminomethyldihydrolipoyllysine + CO2 (R03425, EC 1.4.4.2). Catalysed by glycine cleavage system P protein (glycine dehydrogenase) subunit 1: BC4225; glycine cleavage system P protein (glycine dehydrogenase) subunit 2: BC4224.
2. [Protein]-S8-aminomethyldihydrolipoyllysine + Tetrahydrofolate <=> Dihydrolipoylprotein + 5,10-Methylenetetrahydrofolate + Ammonia (R04125, EC 2.1.2.10). Catalysed by glycine cleavage system T protein (aminomethyltransferase): BC4226.
